SRR9206279.asm1 (Gibbons-Lab/2021_microbiome_course_data): Riboflavin metabolism
Organism: an organism or community that the file does not name
3 reactions and 4 genes.
The model file names no subsystems; reactions are grouped by the subsystem or pathway that their identifiers have in BiGG, VMH, KEGG or MetaCyc, so a group may be only a fragment of its pathway.

- FMN C17H19N4O9P + H2O → Phosphate + Riboflavin C17H20N4O6 in the cytosol. Acid phosphatase (FMN) (EC 3.1.3.102, 3.1.3.2), encoded by k141_11_75 or k141_20_114.
- GTP + 3 H2O → 2 5 Diamino 6 hydroxy 4 5 phosphoribosylamino pyrimidine + Formate + 2 H+ + Diphosphate in the cytosol. GTP cyclohydrolase II, encoded by k141_42_321.
- 2 5 Diamino 6 hydroxy 4 5 phosphoribosylamino pyrimidine + H2O + H+ → 5-Amino-6-(5'-phosphoribosylamino)uracil + Ammonium in the cytosol. Diaminohydroxyphosphoribosylaminopyrimidine deaminase, encoded by k141_42_249.